KBase model GCF_002215215.1: genome-scale metabolic model of Granulosicoccus antarcticus IMCC3135

The model has 1350 reactions, 1216 metabolites and 1374 genes. Metabolites by compartment: cytosol 1108, extracellular space 108.
The model file names no subsystems; reactions are grouped by the subsystem or pathway that their identifiers have in BiGG, VMH, KEGG or MetaCyc, so a group may be only a fragment of its pathway.

Subsystems (reactions, genes):
- Reactions with no subsystem: 223, 276
- Exchange and demand reactions: 111, 0
- Glycerophospholipid metabolism: 104, 22
- Transport: 61, 137
- Purine metabolism: 60, 75
- Transport, Inner Membrane: 44, 155
- Pyrimidine metabolism: 43, 43
- Porphyrin and chlorophyll metabolism: 36, 28
- Glycine, serine and threonine metabolism: 32, 57
- Fatty acid biosynthesis: 29, 41
- Arginine and proline metabolism: 24, 46
- Glycolysis / Gluconeogenesis: 20, 54
- Cysteine and methionine metabolism: 18, 23
- Phenylalanine, tyrosine and tryptophan biosynthesis: 18, 21
- Lipopolysaccharide biosynthesis: 18, 10
- Fatty acid elongation: 17, 32
- Pentose phosphate pathway: 17, 26
- Oxidative Phosphorylation: 16, 38
- Valine, leucine and isoleucine degradation: 16, 51
- Amino sugar and nucleotide sugar metabolism: 16, 25
- Glyoxylate and dicarboxylate metabolism: 16, 34
- Histidine metabolism: 15, 36
- Alanine, aspartate and glutamate metabolism: 15, 38
- Ubiquinone and other terpenoid-quinone biosynthesis: 15, 21
- Folate biosynthesis: 13, 14
- Terpenoid backbone biosynthesis: 13, 10
- Vitamin B6 metabolism: 12, 10
- Citrate cycle (TCA cycle): 12, 18
- Nicotinate and nicotinamide metabolism: 12, 13
- Pantothenate and CoA biosynthesis: 11, 13
- Pentose and glucuronate interconversions: 10, 12
- Lysine biosynthesis: 10, 7
- Galactose metabolism: 10, 13
- Lipopolysaccharide Biosynthesis / Recycling: 10, 0
- Riboflavin metabolism: 9, 6
- Propanoate metabolism: 9, 15
- Tyrosine metabolism: 9, 9
- Pyruvate metabolism: 9, 17
- Inorganic Ion Transport and Metabolism: 8, 21
- Starch and sucrose metabolism: 8, 10
- One carbon pool by folate: 8, 8
- Valine, leucine and isoleucine biosynthesis: 8, 14
- Peptidoglycan biosynthesis: 7, 5
- Streptomycin biosynthesis: 7, 14
- Lysine degradation: 7, 9
- Thiamine metabolism: 7, 5
- Glutathione metabolism: 6, 16
- Benzoate degradation: 6, 10
- Nitrogen metabolism: 6, 8
- Tryptophan metabolism: 6, 5
- Inositol phosphate metabolism: 6, 9
- Fructose and mannose metabolism: 6, 10
- beta-Alanine metabolism: 5, 39
- Cofactor and Prosthetic Group Biosynthesis: 5, 10
- Fatty Acid Degradation: 5, 34
- Butanoate metabolism: 4, 16
- Phenylalanine metabolism: 4, 14
- Glycerolipid metabolism: 4, 23
- Transport, Vacuolar: 3, 3
- Carbon fixation in photosynthetic organisms: 3, 6
- D-Alanine metabolism: 3, 2
- Sulfur metabolism: 3, 4
- L-idonate degradation: 3, 3
- D-Glutamine and D-glutamate metabolism: 3, 3
- Synthesis and degradation of ketone bodies: 3, 8
- Alternate Carbon Metabolism: 3, 3
- Biosynthesis of siderophore group nonribosomal peptides: 2, 4
- Cysteine Metabolism: 2, 3
- glycerol-3-phosphate to cytochrome bo oxidase electron transfer: 2, 2
- Taurine and hypotaurine metabolism: 2, 5
- Methane metabolism: 2, 4
- Naphthalene degradation: 2, 2
- superpathway of chorismate metabolism: 2, 1
- Citric Acid Cycle: 2, 8
- Lipid A-core biosynthesis (E. coli K-12): 2, 1
- adenosylcobalamin biosynthesis II (aerobic): 2, 1
- aerobic respiration I (cytochrome c): 2, 10
- Transport, extracellular: 2, 2
- long-chain fatty acid activation: 2, 13
- superpathway of (Kdo)2-lipid A biosynthesis: 1, 2
- (aminomethyl)phosphonate degradation: 1, 1
- Purine and Pyrimidine Biosynthesis: 1, 1
- Cyanoamino acid metabolism: 1, 4
- Vitamin B12 metabolism: 1, 1
- Teichoic acid biosynthesis: 1, 1
- superpathway of phospholipid biosynthesis I (bacteria): 1, 3
- Peptidoglycan Metabolism: 1, 2
- Lipoic acid metabolism: 1, 1
- superoxide radicals degradation: 1, 2
- choline-O-sulfate degradation: 1, 6
- Polyketide sugar unit biosynthesis: 1, 1
- Oxidoreduction of electron transfer metabolites: 1, 17
- rubber biosynthesis: 1, 1
- Alanine and Aspartate Metabolism: 1, 5
- heterolactic fermentation: 1, 2
- ATP biosynthesis: 1, 9
- Biotin metabolism: 1, 2
- superpathway of methylglyoxal degradation: 1, 1
- ophiobolin F biosynthesis: 1, 1
- enterobacterial common antigen biosynthesis: 1, 1
- Quinone Biosynthesis: 1, 1
- Selenocompound metabolism: 1, 1
- L-methionine salvage from L-homocysteine: 1, 2
- Methionine and cysteine metabolism: 1, 1
- L-valine degradation I: 1, 1
- Valine, leucine, and isoleucine metabolism: 1, 15
- Carbon fixation pathways in prokaryotes: 1, 8
- superpathway of cytosolic glycolysis (plants), pyruvate dehydrogenase and TCA cycle: 1, 3
- Channel-type facilitator: 1, 4
- trehalose biosynthesis I: 1, 1
- Inositol Metabolism: 1, 1
- Nucleotide Metabolism: 1, 1
- Aminobenzoate degradation: 1, 7
- superpathway of histidine, purine, and pyrimidine biosynthesis: 1, 1
- Transport, Outer Membrane Porin: 1, 4
- Respiration: 1, 1
- pentose phosphate pathway (oxidative branch) I: 1, 2
- Fatty acid activation: 1, 13
- L-lysine biosynthesis I: 1, 0
- Threonine and Lysine Metabolism: 1, 0
- Fatty acid synthesis: 1, 0
- L-leucine degradation I: 1, 0
- Lipids: 1, 0

Biomass reaction GramNegativeBiomass auto biomass: 35.5403 H2O + 40.1102 ATP + 0.00309647 NAD + 0.00309647 NADP + 0.00309647 CoA + 0.00309647 FAD + 0.00309647 Pyridoxal phosphate + 0.00309647 S-Adenosyl-L-methionine + 0.219088 L-Glutamate + 0.00309647 Heme + 0.00309647 Mn2+ + 0.50987 Glycine + 0.00309647 Zn2+ + 0.427934 L-Alanine + 0.135407 GTP + 0.285438 L-Lysine + 0.200831 L-Aspartate + 0.00309647 GSH + 0.00309647 Sulfate + 0.246697 L-Arginine + 0.0841036 CTP + 0.219088 L-Glutamine + 0.179456 L-Serine + 0.00309647 TPP + 0.00309647 Cu2+ + 0.127801 L-Methionine + 0.0908319 UTP + 0.00309647 Ca2+ + 0.0472019 L-Tryptophan + 0.154519 L-Phenylalanine + 0.120677 L-Tyrosine + 0.0761465 L-Cysteine + 0.00309647 Tetrahydrofolate + 0.00309647 Cl- + 0.375389 L-Leucine + 0.015091 dATP + 0.00309647 Putrescine + 0.0792636 L-Histidine + 0.184355 L-Proline + 0.200831 L-Asparagine + 0.00309647 Co2+ + 0.352233 L-Valine + 0.211073 L-Threonine + 0.00309647 Calomide + 0.00309647 10-Formyltetrahydrofolate + 0.00309647 K+ + 0.00309647 Riboflavin + 0.0169494 dGTP + 0.00309647 Mg + 0.00309647 Spermidine + 0.241799 L-Isoleucine + 0.00309647 5-Methyltetrahydrofolate + 0.0169494 dCTP + 0.015091 TTP + 0.00309647 Siroheme + 0.0250106 Bactoprenyl diphosphate + 0.00309647 Fe2+ + 0.00309647 fe3 + 0.00309647 ACP + 0.00309647 2-Demethylmenaquinone 8 + 0.0250106 core oligosaccharide lipid A + 0.00309647 Menaquinone 8 + 0.010648 phosphatidylethanolamine dioctadecanoyl + 0.010648 Phosphatidylglycerol dioctadecanoyl + 0.00309647 Ubiquinone-8 + 0.0250106 Peptidoglycan polymer (n subunits) + 0.010648 Diisoheptadecanoylphosphatidylethanolamine + 0.010648 Dianteisoheptadecanoylphosphatidylethanolamine + 0.010648 Diisoheptadecanoylphosphatidylglycerol + 0.010648 Dianteisoheptadecanoylphosphatidylglycerol + 0.010648 Stearoylcardiolipin (B. subtilis) + 0.010648 Isoheptadecanoylcardiolipin (B. subtilis) + 0.010648 Anteisoheptadecanoylcardiolipin (B. subtilis) + Protein biosynthesis + DNA replication + RNA transcription => 40 ADP + 39.9969 Phosphate + 0.484599 PPi + 40 H+ + 0.00309647 Dimethylbenzimidazole + 0.00309647 Cobinamide + Biomass + 0.00309647 apo-ACP + 0.0250106 Peptidoglycan polymer (n-1 subunits)